Pathway: D-Amino acid metabolism - Salmonella enterica subsp. enterica serovar Gallinarum/pullorum RKS5078
KEGG pathway sel00470
Organism: Salmonella enterica subsp. enterica serovar Gallinarum/pullorum RKS5078 (Prokaryotes > Bacteria > Enterobacteria > Salmonella)
Genes are placed on KEGG's reference pathway by orthology. The organism may not use every step.
Class: Metabolism > Metabolism of other amino acids

[Reactions]
D-Ornithine => Putrescine. D-Ornithine <=> Putrescine + CO2 (R12304, EC 4.1.1.116). Catalysed by D-ornithine/D-lysine decarboxylase: SPUL_0525.
L-Alanine <=> D-Alanine (R00401, EC 5.1.1.1). Catalysed by alanine racemase: dadX (SPUL_1618), alr (SPUL_4237).
D-Alanine => D-Alanyl-D-alanine. ATP + 2 D-Alanine <=> ADP + Orthophosphate + D-Alanyl-D-alanine (R01150, EC 6.3.2.4). Catalysed by D-alanine-D-alanine ligase: ddlA (SPUL_2592).
L-Aspartate <=> D-Aspartate (R00491, EC 5.1.1.13). Catalysed by aspartate racemase: SPUL_4499.
D-Glutamine => D-Glutamate. D-Glutamine + H2O <=> D-Glutamate + Ammonia (R01579, EC 3.5.1.2). Catalysed by glutaminase: yneH (SPUL_1343).
D-Glutamate => UDP-N-acetylmuramoyl-L-alanyl-D-glutamate. ATP + UDP-N-acetylmuramoyl-L-alanine + D-Glutamate <=> ADP + Orthophosphate + UDP-N-acetylmuramoyl-L-alanyl-D-glutamate (R02783, EC 6.3.2.9). Catalysed by UDP-N-acetylmuramoylalanine--D-glutamate ligase: murD (SPUL_0134).
N-Acetyl-D-glutamate <=> N-Acetyl-L-glutamate (R13097, EC 5.1.1.25). Catalysed by L-Ala-D/L-Glu epimerase / N-acetyl-D-glutamate racemase: ycjG (SPUL_1489).
L-Glutamate <=> D-Glutamate (R00260, EC 5.1.1.3). Catalysed by glutamate racemase: SPUL_3527.
D-Serine <=> Pyruvate. D-Serine <=> Pyruvate + Ammonia (R00221, EC 4.3.1.18). Catalysed by D-serine dehydratase: dsdA (SPUL_3766).
L-Ornithine <=> D-Ornithine (R00672, EC 5.1.1.12). Catalysed by ornithine racemase: SPUL_0527.
D-Cysteine => Pyruvate. D-Cysteine + H2O <=> Hydrogen sulfide + Ammonia + Pyruvate (R01874, EC 4.4.1.15). Catalysed by D-cysteine desulfhydrase: yedO (SPUL_1841).
LL-2,6-Diaminoheptanedioate <=> meso-2,6-Diaminoheptanedioate (R02735, EC 5.1.1.7). Catalysed by diaminopimelate epimerase: dapF (SPUL_3485).
meso-2,6-Diaminoheptanedioate => L-Lysine. meso-2,6-Diaminoheptanedioate <=> L-Lysine + CO2 (R00451, EC 4.1.1.20). Catalysed by diaminopimelate decarboxylase: lysA (SPUL_3025).
D-Lysine => Cadaverine. D-Lysine <=> Cadaverine + CO2 (R12305, EC 4.1.1.116). Catalysed by D-ornithine/D-lysine decarboxylase: SPUL_0525.

[Compounds on the reference map, across all species]
Pyruvate; L-Glutamate; 2-Oxoglutarate; Oxaloacetate; Glycine; L-Alanine; L-Lysine; L-Aspartate; L-Arginine; L-Glutamine; L-Serine; L-Methionine; L-Ornithine; L-Phenylalanine; Acetaldehyde; L-Cysteine; D-Alanine; Putrescine; L-Histidine; L-Proline; Phenylpyruvate; L-Threonine; D-Glutamate; D-Aspartate; 5-Aminopentanoate; 2,5-Dioxopentanoate; D-Ornithine; N-Acetyl-L-glutamate; LL-2,6-Diaminoheptanedioate; meso-2,6-Diaminoheptanedioate; UDP-N-acetylmuramoyl-L-alanyl-D-glutamate; D-Lysine; D-Serine; D-Proline; D-Arginine; D-Cysteine; D-Glutamine; D-Threonine; D-Methionine; D-Alanyl-D-alanine; 5-Amino-2-oxopentanoic acid; Hydroxyproline; 4-Methylthio-2-oxobutanoic acid; Bacitracin; Cadaverine; D-Lombricine; 5-Oxo-D-proline; D-Phenylalanine; N-Phospho-D-lombricine; 6-Amino-2-oxohexanoate; 2-Amino-4-oxopentanoic acid; cis-4-Hydroxy-D-proline; 1-Pyrroline-2-carboxylate; 5-Guanidino-2-oxopentanoate; 5-D-Glutamyl-D-glutamyl-peptide; (2R,4S)-2,4-Diaminopentanoate; O-D-Alanyl-poly(ribitol phosphate); 1-Pyrroline-4-hydroxy-2-carboxylate; D-Alanyl-alanyl-poly(glycerolphosphate); (2R,5S)-2,5-Diaminohexanoate; N-Acetyl-D-phenylalanine; 2-Amino-5-oxohexanoate; Linatine; 2-Oxo-4-hydroxy-5-aminovalerate; Pyrrole-2-carboxylate; D-Histidine; Staphylopine; (2S)-2-Amino-4-{[(1R)-1-carboxy-2-(1H-imidazol-4-yl)ethyl]amino}butanoate; N-Acetyl-D-glutamate

[Related pathways]
Glycolysis / Gluconeogenesis; Citrate cycle (TCA cycle); Alanine, aspartate and glutamate metabolism; Glycine, serine and threonine metabolism; Cysteine and methionine metabolism; Lysine biosynthesis; Lysine degradation; Arginine and proline metabolism; Histidine metabolism; Phenylalanine metabolism; Peptidoglycan biosynthesis; Pyruvate metabolism
